AGORA 1.03 Paenibacillus barengoltzii G22: CoA synthesis
Organism: Paenibacillus barengoltzii G22
11 reactions and 11 genes.

1. acyl-carrier protein synthase, EC 2.7.8.7
   apoprotein + CoA -> acyl carrier protein + H+ + adenosine 3,5-bismonophosphate(4-)  (cytosol)
   Genes: g.31355.CDS.3229

2. 2 dehydropantoate formaldehyde lyase 3 methyl 2 oxobutanoate forming
   2-Dehydropantoate <-> 3-methyl-2-oxobutanoate + formaldehyde  (cytosol)
   Genes: g.31355.CDS.2337

3. 3-methyl-2-oxobutanoate hydroxymethyltransferase, EC 2.1.2.11
   3-methyl-2-oxobutanoate + H2O + 5,10-Methylenetetrahydrofolate -> 2-Dehydropantoate + 5,6,7,8-Tetrahydrofolate  (cytosol)
   Genes: 1235795.3.peg.1263

4. 2 dehydropantoate 2 reductase
   2-Dehydropantoate + H+ + NADPH <-> NADP+ + (R)-Pantoate  (cytosol)
   Genes: 1235795.3.peg.877 or 1235795.3.peg.95

5. pantothenate synthase, EC 6.3.2.1
   beta-alanine + ATP + (R)-Pantoate -> AMP + H+ + (R)-Pantothenate + Diphosphate  (cytosol)
   Genes: 1235795.3.peg.1264

6. Pantothenate Kinase, EC 2.7.1.33
   ATP + (R)-Pantothenate -> D-4-Phosphopantothenate + ADP + H+  (cytosol)
   Genes: 1235795.3.peg.4283

7. Phosphopantothenate-Cysteine Ligase, EC 6.3.2, 6.3.2.5
   D-4-Phosphopantothenate + ATP + L-cysteine -> N-((R)-4-Phosphopantothenoyl)-L-cysteine + AMP + H+ + Diphosphate  (cytosol)
   Genes: 1235795.3.peg.1016

8. Phosphopantothenoylcysteine Decarboxylase, EC 4.1.1.36
   N-((R)-4-Phosphopantothenoyl)-L-cysteine + H+ -> CO2 + Pantetheine 4-phosphate  (cytosol)
   Genes: 1235795.3.peg.1016

9. Phosphopantetheine Adenylyltransferase (Ec 2.7.7.3)
   ATP + H+ + Pantetheine 4-phosphate -> Dephospho-CoA + Diphosphate  (cytosol)
   Genes: 1235795.3.peg.1955

10. Dephospho Coenzyme A Kinase, EC 2.7.1.24
   ATP + Dephospho-CoA -> ADP + CoA + H+  (cytosol)
   Genes: 1235795.3.peg.2319

11. (R)-4-Phosphopantothenate:L-Cysteine Ligase Ec:6.3.2.5
   D-4-Phosphopantothenate + CTP + L-cysteine -> N-((R)-4-Phosphopantothenoyl)-L-cysteine + CMP + H+ + Diphosphate  (cytosol)
   Genes: g.31355.CDS.1865

Genes: g.31355.CDS.2337, g.31355.CDS.3229, 1235795.3.peg.2319, 1235795.3.peg.877, 1235795.3.peg.95, 1235795.3.peg.1263, 1235795.3.peg.1264, 1235795.3.peg.4283, 1235795.3.peg.1016, 1235795.3.peg.1955, g.31355.CDS.1865